Reactions with no subsystem in Lactiplantibacillus plantarum subsp. plantarum (part 2 of 2)
Subsystem of Lactobacillus plantarum subsp. plantarum strain TS12 (Tjmoutinho/Lactobacillus), a genome-scale metabolic model of Lactiplantibacillus plantarum subsp. plantarum. It holds 283 reactions and 264 genes.

- NADH + H+ + 12-methyl-trans-tetra-dec-2-enoyl-ACP -> NAD + 12-methyl-tetra-decanoyl-ACP in the cytosol. 12-methyl-trans-tetra-dec-2-enoyl-ACP:NAD+ oxidoreductase (A-specific) (EC 1.3.1.0), encoded by 337330_._18_._peg_._757.
- Malonyl-acyl-carrierprotein- + 12-methyl-tetra-decanoyl-ACP -> CO2 + ACP + 14-methyl-3-oxo-hexa-decanoyl-ACP in the cytosol. 12-methyl-tetra-decanoyl-ACP:malonyl-[acyl-carrier-protein] C-acyltransferase (decarboxylating) (EC 2.3.1.0), encoded by (337330_._18_._peg_._2619 or 337330_._18_._peg_._767) and 337330_._18_._peg_._763.
- NADPH + H+ + 14-methyl-3-oxo-hexa-decanoyl-ACP -> NADP + 14-methyl-3-hydroxy-hexa-decanoyl-ACP in the cytosol. 14-methyl-3-oxo-hexa-decanoyl-ACP:NADP+ oxidoreductase (EC 1.1.1.0), no gene assigned.
- 14-methyl-3-hydroxy-hexa-decanoyl-ACP -> H2O + 14-methyl-trans-hexa-dec-2-enoyl-ACP in the cytosol. 14-methyl-3-hydroxy-hexa-decanoyl-ACP hydro-lyase (EC 4.2.1.0), no gene assigned.
- NADH + H+ + 14-methyl-trans-hexa-dec-2-enoyl-ACP -> NAD + 14-methyl-hexa-decanoyl-ACP in the cytosol. 14-methyl-trans-hexa-dec-2-enoyl-ACP:NAD+ oxidoreductase (A-specific) (EC 1.3.1.0), encoded by 337330_._18_._peg_._757.
- -> DNA replication in the cytosol. DNA replication, encoded by (337330_._18_._peg_._2106 or 337330_._18_._peg_._3282 or 337330_._18_._peg_._366) and 337330_._18_._peg_._2099 and 337330_._18_._peg_._2100 and 337330_._18_._peg_._2103 and 337330_._18_._peg_._2104 and 337330_._18_._peg_._2724 and 337330_._18_._peg_._2731 and 337330_._18_._peg_._288 and 337330_._18_._peg_._3135 and 337330_._18_._peg_._558 and 337330_._18_._peg_._565 and 337330_._18_._peg_._566 and 337330_._18_._peg_._575 and 337330_._18_._peg_._604 and 337330_._18_._peg_._611 and 337330_._18_._peg_._612 and 337330_._18_._peg_._801 and 337330_._18_._peg_._818 and 337330_._18_._peg_._910.
- ATP + Guanidinoethyl methyl phosphate <-> ADP + H+ + N'-Phosphoguanidinoethyl methyl phosphate in the cytosol. ATP:guanidinoethyyl-methyl-phosphate phosphotransferase (EC 2.7.3.7), encoded by 337330_._18_._peg_._2866.
- ATP + H+ + ribose-5-phosphate <-> ADP + Ribose 1,5-bisphosphate in the cytosol. ATP:D-ribose-5-phosphate 1-phosphotransferase (EC 2.7.1.18), encoded by 337330_._18_._peg_._55.
- 24 UDP-glucose + Isopentadecanoyllipoteichoic acid (n=24), linked, unsubstituted <-> 24 UDP + Isopentadecanoyllipoteichoic acid (n=24), linked, glucose substituted in the cytosol. isopentadecanoyl-lipoteichoic acid synthesis (n=24), linked, glucose substituted (EC 2.4.1.52), encoded by 337330_._18_._peg_._1081 or 337330_._18_._peg_._1082 or 337330_._18_._peg_._1083 or 337330_._18_._peg_._1090.
- CTP + 1,2-diisohexadecanoyl-sn-glycerol 3-phosphate <-> PPi + H+ + CDP-1,2-diisohexadecanoylglycerol in the cytosol. isohexadecanoyl-phosphatidate cytidylyltransferase (EC 2.7.7.41), encoded by 337330_._18_._peg_._435.
- CMP-N-acetylneuraminate + GT1a <-> CMP + H+ + GQ1 in the cytosol. rxn03463 (EC 2.4.99.8), encoded by 337330_._18_._peg_._830.
- H2O + LACT <-> D-Glucose + Galactose in the cytosol. Lactose galactohydrolase (EC 3.2.1.108, 3.2.1.23), encoded by 337330_._18_._peg_._1967 or 337330_._18_._peg_._1954 or 337330_._18_._peg_._1968 or 337330_._18_._peg_._1954.
- H2O + Maltopentaose <-> D-Glucose + Maltotetraose in the cytosol. Maltodextrin glucosidase (maltopentaose), encoded by 337330_._18_._peg_._2260 or 337330_._18_._peg_._2277 or 337330_._18_._peg_._2280 or 337330_._18_._peg_._3297.
- H2O + Maltohexaose <-> D-Glucose + Maltopentaose in the cytosol. Maltodextrin glucosidase (maltohexaose), encoded by 337330_._18_._peg_._2260 or 337330_._18_._peg_._2277 or 337330_._18_._peg_._2280 or 337330_._18_._peg_._3297.
- H2O + Maltotetraose <-> D-Glucose + Amylotriose in the cytosol. Maltodextrin glucosidase (maltotetraose), encoded by 337330_._18_._peg_._2260 or 337330_._18_._peg_._2277 or 337330_._18_._peg_._2280 or 337330_._18_._peg_._3297.
- D-Glucose <-> D-Fructose in the cytosol. D-glucose aldose-ketose-isomerase (EC 5.3.1.5), encoded by 337330_._18_._peg_._3244.
- ATP + D-Fructose <-> ADP + H+ + D-fructose-6-phosphate in the cytosol. ATP:D-fructose 6-phosphotransferase (EC 2.7.1.1, 2.7.1.4), encoded by 337330_._18_._peg_._1752 or 337330_._18_._peg_._2271.
- ITP + D-fructose-6-phosphate <-> H+ + IDP + D-fructose-1,6-bisphosphate in the cytosol. ITP:D-fructose-6-phosphate 1-phosphotransferase (EC 2.7.1.11), encoded by 337330_._18_._peg_._1064 or 337330_._18_._peg_._3021.
- UTP + D-fructose-6-phosphate <-> UDP + H+ + D-fructose-1,6-bisphosphate in the cytosol. UTP:D-fructose-6-phosphate 1-phosphotransferase (EC 2.7.1.11), encoded by 337330_._18_._peg_._1064 or 337330_._18_._peg_._3021.
- ADP + D-fructose-6-phosphate <-> AMP + 2 H+ + D-fructose-1,6-bisphosphate in the cytosol. ADP:D-fructose-6-phosphate 1-phosphotransferase (EC 2.7.1.146), encoded by 337330_._18_._peg_._176 or 337330_._18_._peg_._2072.
- CTP + D-fructose-6-phosphate <-> H+ + CDP + D-fructose-1,6-bisphosphate in the cytosol. CTP:D-fructose-6-phosphate 1-phosphotransferase (EC 2.7.1.11), encoded by 337330_._18_._peg_._1064 or 337330_._18_._peg_._3021.
- NAD + D-mannitol-1-phosphate <-> NADH + H+ + D-fructose-6-phosphate in the cytosol. D-Mannitol-1-phosphate:NAD+ 5-oxidoreductase (EC 1.1.1.17), encoded by 337330_._18_._peg_._2318 or 337330_._18_._peg_._2318.
- D-mannose-6-phosphate <-> D-fructose-6-phosphate in the cytosol. D-mannose-6-phosphate aldose-ketose-isomerase (EC 5.3.1.8), encoded by 337330_._18_._peg_._52.
- D-glucose-6-phosphate <-> D-fructose-6-phosphate in the cytosol. D-glucose-6-phosphate aldose-ketose-isomerase (EC 5.3.1.9), encoded by 337330_._18_._peg_._3244.
- H2O + Maltoheptaose <-> D-Glucose + Maltohexaose in the cytosol. Maltodextrin glucosidase (maltoheptaose), encoded by 337330_._18_._peg_._2260 or 337330_._18_._peg_._2277 or 337330_._18_._peg_._2280 or 337330_._18_._peg_._3297.
- H2O + GA1 <-> Galactose + GA2 in the cytosol. Gal-beta1->3GalNAc-beta1->4Gal-beta1->4Glc-beta1->1'Cer galactohydrolase (EC 3.2.1.23), encoded by 337330_._18_._peg_._1954.
- ATP + Nucleoside phosphate <-> ADP + NDP in the cytosol. ATP:nucleoside-phosphate phosphotransferase (EC 2.7.4.4), encoded by 337330_._18_._peg_._821.
- 24 ATP + 24 D-Alanine + Myristoyllipoteichoic acid (n=24), linked, unsubstituted -> 24 PPi + 24 AMP + 50 H+ + Myristoyllipoteichoic acid (n=24), linked, D-alanine substituted in the cytosol. myristoyl-lipoteichoic acid synthesis (n=24), unlinked, D-alanine substituted, encoded by 337330_._18_._peg_._465 or 337330_._18_._peg_._466.
- L-Serine + Homocysteine <-> H2O + Cystathionine in the cytosol. L-Serine hydro-lyase (adding homocysteine) (EC 4.2.1.22), encoded by 337330_._18_._peg_._2330 or 337330_._18_._peg_._2330.
- CTP + 1,2-ditetradec-7-enoyl-sn-glycerol 3-phosphate <-> PPi + H+ + CDP-1,2-ditetradec-7-enoylglycerol in the cytosol. CDP-diacylglycerol synthetase (n-C14:1) (EC 2.7.7.41), encoded by 337330_._18_._peg_._435.
- NADH + H+ + Menaquinone 8 -> NAD + Menaquinol 8 in the cytosol. NADH dehydrogenase (menaquinone-8 & 0 protons) (EC 1.6.5.3), encoded by 337330_._18_._peg_._2387.
- NADH + H+ + 2-Demethylmenaquinone 8 <-> NAD + 2-Demethylmenaquinol 8 in the cytosol. quinone reductase (EC 1.6.5.2, 1.6.5.3), encoded by 337330_._18_._peg_._2387.
- CMP-N-acetylneuraminate + GD1a <-> CMP + H+ + GT1b in the cytosol. rxn03185 (EC 2.4.99.8), encoded by 337330_._18_._peg_._830.
- NAD + (R)-Mandelate <-> NADH + H+ + Benzoylformate in the cytosol. rxn02687 (EC 1.1.1.379, 1.2.1.-), encoded by 337330_._18_._peg_._3182.
- ATP + Volemulose <-> ADP + Sedoheptulose 1-phosphate in the cytosol. ATP:sedoheptulose 1-phosphotransferase (EC 2.7.1.3), encoded by 337330_._18_._peg_._2926.
- NADH + 2 H+ + Riboflavin <-> NAD + Reduced riboflavin in the cytosol. reduced-riboflavin:NAD+ oxidoreductase (EC 1.5.1.30, 1.5.1.41), encoded by 337330_._18_._peg_._833.
- H+ + ALCTT -> CO2 + ACTN in the cytosol. 2-Acetolactate carboxy-lyase (EC 4.1.1.5), encoded by 337330_._18_._peg_._455.
- NAD + TTP <-> NADP + H+ + dTDP in the cytosol. NAD kinase (dTTP) (EC 2.7.1.23), encoded by 337330_._18_._peg_._208.
- H2O + gly-pro-L -> Glycine + L-Proline in the cytosol. methionyl aminopeptidase, encoded by 337330_._18_._peg_._2332 or 337330_._18_._peg_._837.
- CTP + 1,2-diisotetradecanoyl-sn-glycerol 3-phosphate <-> PPi + H+ + CDP-1,2-diisotetradecanoylglycerol in the cytosol. isotetradecanoyl-phosphatidate cytidylyltransferase (EC 2.7.7.41), encoded by 337330_._18_._peg_._435.
- L-Lactate + Ubiquinone-8 -> Pyruvate + Ubiquinol-8 in the cytosol. lactate oxidation (EC 1.1.2.3), encoded by 337330_._18_._peg_._1137 or 337330_._18_._peg_._2428 or 337330_._18_._peg_._2573 or 337330_._18_._peg_._3093 or 337330_._18_._peg_._82.
- TPP + ALCTT <-> Pyruvate + 2-Hydroxyethyl-ThPP in the cytosol. 2-Acetolactate pyruvate-lyase (carboxylating) (EC 2.2.1.6), encoded by 337330_._18_._peg_._3016.
- H2O + H+ + Biuret <-> CO2 + NH3 + Urea in the cytosol. Biuret amidohydrolase (EC 3.5.1.84), encoded by 337330_._18_._peg_._1495 or 337330_._18_._peg_._265.
- D-Ribose <-> D-Ribulose in the cytosol. D-ribose aldose-ketose-isomerase (EC 5.3.1.20), encoded by 337330_._18_._peg_._781.
- 24 ATP + 24 D-Alanine + Isopentadecanoyllipoteichoic acid (n=24), linked, unsubstituted -> 24 PPi + 24 AMP + 48 H+ + Isopentadecanoyllipoteichoic acid (n=24), linked, D-alanine substituted in the cytosol. isopentadecanoyl-lipoteichoic acid synthesis (n=24), unlinked, D-alanine substituted, encoded by 337330_._18_._peg_._465 or 337330_._18_._peg_._466.
- NADH + H+ + 14-methyl-trans-pentadec-2-enoyl-ACP -> NAD + 14-methyl-pentadecanoyl-ACP in the cytosol. 14-methyl-trans-pentadec-2-enoyl-ACP:NAD+ oxidoreductase (A-specific) (EC 1.3.1.0), encoded by 337330_._18_._peg_._757.
- ATP + NH3 + Undecaprenyl-diphospho-N-acetylmuramoyl-(N-acetylglucosamine)-L-alanyl-D-glutamyl-L-lysyl-D-alanyl-D-alanine -> ADP + Phosphate + H+ + Undecaprenyl-diphospho-N-acetylmuramoyl-(N-acetylglucosamine)-L-alanyl-D-glutaminyl-L-lysyl-D-alanyl-D-alanine in the cytosol. Undecaprenyl-diphospho-N-acetylmuramoyl-(N-acetylglucosamine)- (EC 6.3.1.2), encoded by 337330_._18_._peg_._849.
- NADH + H+ + 10-methyl-trans-undec-2-enoyl-ACP -> NAD + 10-methyl-undecanoyl-ACP in the cytosol. 10-methyl-trans-undec-2-enoyl-ACP:NAD+ oxidoreductase (A-specific) (EC 1.3.1.0), encoded by 337330_._18_._peg_._757.
- Malonyl-acyl-carrierprotein- + 10-methyl-undecanoyl-ACP -> CO2 + ACP + 12-methyl-3-oxo-tridecanoyl-ACP in the cytosol. 10-methyl-undecanoyl-ACP:malonyl-[acyl-carrier-protein] C-acyltransferase (decarboxylating) (EC 2.3.1.0), encoded by (337330_._18_._peg_._2619 or 337330_._18_._peg_._767) and 337330_._18_._peg_._763.
- NADH + H+ + 6-methyl-trans-hept-2-enoyl-ACP -> NAD + 6-methyl-heptanoyl-ACP in the cytosol. 6-methyl-trans-hept-2-enoyl-ACP:NAD+ oxidoreductase (A-specific) (EC 1.3.1.0), encoded by 337330_._18_._peg_._757.
- Malonyl-acyl-carrierprotein- + 6-methyl-heptanoyl-ACP -> CO2 + ACP + 8-methyl-3-oxo-nonanoyl-ACP in the cytosol. 6-methyl-heptanoyl-ACP:malonyl-[acyl-carrier-protein] C-acyltransferase (decarboxylating) (EC 2.3.1.0), encoded by (337330_._18_._peg_._2619 or 337330_._18_._peg_._767) and 337330_._18_._peg_._763.
- H+ + dATP + GMP <-> GDP + dADP in the cytosol. guanylate kinase (GMP:dATP), encoded by 337330_._18_._peg_._821.
- NAD + 5beta-Cholestane-3alpha,7alpha,26-triol <-> NADH + H+ + 3alpha,7alpha-Dihydroxy-5beta-cholestan-26-al in the cytosol. rxn03282 (EC 1.1.1.1), encoded by 337330_._18_._peg_._1446 or 337330_._18_._peg_._1597 or 337330_._18_._peg_._2074 or 337330_._18_._peg_._2401 or 337330_._18_._peg_._773.
- H2O + Brachiose -> 2 D-Glucose in the cytosol. Isomaltose 6-alpha-D-glucanohydrolase (EC 3.2.1.10), encoded by 337330_._18_._peg_._2260 or 337330_._18_._peg_._2277 or 337330_._18_._peg_._2280 or 337330_._18_._peg_._3297.
- -> RNA transcription in the cytosol. RNA transcription, encoded by 337330_._18_._peg_._2097 and 337330_._18_._peg_._2132 and 337330_._18_._peg_._2133 and 337330_._18_._peg_._3027 and 337330_._18_._peg_._3028 and 337330_._18_._peg_._3060 and 337330_._18_._peg_._441 and 337330_._18_._peg_._500 and 337330_._18_._peg_._802.
- 2 PPi + 2 H+ + Dehydrosqualene -> 2 Farnesyldiphosphate in the cytosol. farnesyl-diphosphate:farnesyl-diphosphate farnesyltransferase (4,4'-diapophytoene forming) (EC 2.5.1.96), encoded by 337330_._18_._peg_._1783.
- H2O + N-Methylhexanamide <-> Methanamine + Hexanoate in the cytosol. N-Methylhexanamide amidohydrolase (EC 3.5.1.39), encoded by 337330_._18_._peg_._131.
- CTP + 1,2-didodecanoyl-sn-glycerol 3-phosphate <-> PPi + H+ + CDP-1,2-didodecanoylglycerol in the cytosol. CDP-diacylglycerol synthetase (n-C12:0) (EC 2.7.7.41), encoded by 337330_._18_._peg_._435.
- alpha-D-Hexose 1-phosphate <-> alpha-D-Hexose 6-phosphate in the cytosol. alpha-D-Hexose 1-phosphate 1,6-phosphomutase (EC 5.4.2.2), encoded by 337330_._18_._peg_._2127 or 337330_._18_._peg_._2156 or 337330_._18_._peg_._3381.
- H2O + NAD + Aminoacetaldehyde -> NADH + Glycine + 2 H+ in the cytosol. aldehyde dehydrogenase (aminoacetaldehyde, NAD), encoded by 337330_._18_._peg_._2140.
- Acetyl-CoA + Maltose -> CoA + Acetyl-maltose in the cytosol. Acetyl-CoA:maltose O-acetyltransferase (EC 2.3.1.79), encoded by 337330_._18_._peg_._2028.
- 24 ATP + 24 D-Alanine + Isotetradecanoyllipoteichoic acid (n=24), linked, unsubstituted -> 24 PPi + 24 AMP + 48 H+ + Isotetradecanoyllipoteichoic acid (n=24), linked, D-alanine substituted in the cytosol. isotetradecanoyl-lipoteichoic acid synthesis (n=24), unlinked, D-alanine substituted, encoded by 337330_._18_._peg_._465 or 337330_._18_._peg_._466.
- H2O + Ala-Leu -> L-Alanine + L-Leucine in the cytosol. aminopeptidase (EC 3.4.13.18), encoded by 337330_._18_._peg_._2332 or 337330_._18_._peg_._837.
- NAD + Secondary alcohol <-> NADH + H+ + Ketone in the cytosol. Secondary_alcohol:NAD+ oxidoreductase (EC 1.1.1.1), encoded by 337330_._18_._peg_._1446 or 337330_._18_._peg_._1597 or 337330_._18_._peg_._2074 or 337330_._18_._peg_._2401 or 337330_._18_._peg_._773.
- 24 UDP-glucose + Myristoyllipoteichoic acid (n=24), linked, unsubstituted <-> 24 UDP + Myristoyllipoteichoic acid (n=24), linked, glucose substituted in the cytosol. myristoyl-lipoteichoic acid synthesis (n=24), linked, glucose substituted (EC 2.4.1.52), encoded by 337330_._18_._peg_._1081 or 337330_._18_._peg_._1082 or 337330_._18_._peg_._1083 or 337330_._18_._peg_._1090.
- -> Protein biosynthesis in the cytosol. Protein biosynthesis, encoded by (337330_._18_._peg_._1076 or 337330_._18_._peg_._1077) and (337330_._18_._peg_._214 or 337330_._18_._peg_._3047) and (337330_._18_._peg_._2536 or 337330_._18_._peg_._3022) and (337330_._18_._peg_._2646 or 337330_._18_._peg_._860) and (337330_._18_._peg_._2965 or 337330_._18_._peg_._701) and 337330_._18_._peg_._1019 and 337330_._18_._peg_._104 and 337330_._18_._peg_._112 and 337330_._18_._peg_._1384 and 337330_._18_._peg_._153 and 337330_._18_._peg_._2098 and 337330_._18_._peg_._2105 and 337330_._18_._peg_._2107 and 337330_._18_._peg_._2109 and 337330_._18_._peg_._239 and 337330_._18_._peg_._2493 and 337330_._18_._peg_._2510 and 337330_._18_._peg_._2545 and 337330_._18_._peg_._2580 and 337330_._18_._peg_._2585 and 337330_._18_._peg_._2640 and 337330_._18_._peg_._2641 and 337330_._18_._peg_._2651 and 337330_._18_._peg_._2652 and 337330_._18_._peg_._290 and 337330_._18_._peg_._291 and 337330_._18_._peg_._3030 and 337330_._18_._peg_._3031 and 337330_._18_._peg_._3033 and 337330_._18_._peg_._3034 and 337330_._18_._peg_._3035 and 337330_._18_._peg_._3036 and 337330_._18_._peg_._3037 and 337330_._18_._peg_._3038 and 337330_._18_._peg_._3039 and 337330_._18_._peg_._3040 and 337330_._18_._peg_._3041 and 337330_._18_._peg_._3042 and 337330_._18_._peg_._3043 and 337330_._18_._peg_._3044 and 337330_._18_._peg_._3045 and 337330_._18_._peg_._3046 and 337330_._18_._peg_._3048 and 337330_._18_._peg_._3049 and 337330_._18_._peg_._3050 and 337330_._18_._peg_._3051 and 337330_._18_._peg_._3052 and 337330_._18_._peg_._3053 and 337330_._18_._peg_._3057 and 337330_._18_._peg_._3058 and 337330_._18_._peg_._3059 and 337330_._18_._peg_._3061 and 337330_._18_._peg_._3073 and 337330_._18_._peg_._3074 and 337330_._18_._peg_._3138 and 337330_._18_._peg_._3139 and 337330_._18_._peg_._3140 and 337330_._18_._peg_._430 and 337330_._18_._peg_._482 and 337330_._18_._peg_._483 and 337330_._18_._peg_._490 and 337330_._18_._peg_._497 and 337330_._18_._peg_._498 and 337330_._18_._peg_._793 and 337330_._18_._peg_._797 and 337330_._18_._peg_._809 and 337330_._18_._peg_._817 and 337330_._18_._peg_._838 and 337330_._18_._peg_._840 and 337330_._18_._peg_._871 and 337330_._18_._peg_._872 and 337330_._18_._peg_._888 and 337330_._18_._peg_._906 and 337330_._18_._peg_._907 and 337330_._18_._peg_._909.
- H2O + NAD + Glyoxalate <-> NADH + 2 H+ + Oxalate in the cytosol. aldehyde dehydrogenase (glyoxylate, NAD), encoded by 337330_._18_._peg_._2140.
- CTP + 1,2-dihexadec-9-enoyl-sn-glycerol 3-phosphate <-> PPi + H+ + CDP-1,2-dihexadec-9-enoylglycerol in the cytosol. CDP-diacylglycerol synthetase (n-C16:1) (EC 2.7.7.41), encoded by 337330_._18_._peg_._435.
- CTP + 1,2-dianteisopentadecanoyl-sn-glycerol 3-phosphate <-> PPi + H+ + CDP-1,2-dianteisopentadecanoylglycerol in the cytosol. anteisopentadecanoyl-phosphatidate cytidylyltransferase (EC 2.7.7.41), encoded by 337330_._18_._peg_._435.
- 24 ATP + 24 D-Alanine + Palmitoyllipoteichoic acid (n=24), linked, unsubstituted -> 24 PPi + 24 AMP + 48 H+ + Palmitoyllipoteichoic acid (n=24), linked, D-alanine substituted in the cytosol. palmitoyl-lipoteichoic acid synthesis (n=24), unlinked, D-alanine substituted, encoded by 337330_._18_._peg_._465 or 337330_._18_._peg_._466.
- 24 ATP + 24 D-Alanine + Isohexadecanoyllipoteichoic acid (n=24), linked, unsubstituted -> 24 PPi + 24 AMP + 48 H+ + Isohexadecanoyllipoteichoic acid (n=24), linked, D-alanine substituted in the cytosol. isohexadecanoyl-lipoteichoic acid synthesis (n=24), unlinked, D-alanine substituted, encoded by 337330_._18_._peg_._465 or 337330_._18_._peg_._466.
- 5 H2O + Dextrin -> 6 D-Glucose in the cytosol. Maltodextrin glucosidase (dextrin), encoded by 337330_._18_._peg_._2260 or 337330_._18_._peg_._2277 or 337330_._18_._peg_._2280 or 337330_._18_._peg_._3297.
- 24 UDP-glucose + Anteisopentadecanoyllipoteichoic acid (n=24), linked, unsubstituted <-> 24 UDP + Anteisopentadecanoyllipoteichoic acid (n=24), linked, glucose substituted in the cytosol. anteisopentadecanoyl-lipoteichoic acid synthesis (n=24), linked, glucose substituted (EC 2.4.1.52), encoded by 337330_._18_._peg_._1081 or 337330_._18_._peg_._1082 or 337330_._18_._peg_._1083 or 337330_._18_._peg_._1090.
- UDP-glucosamine <-> UDP-galactosamine in the cytosol. UDPglucosamine 4-epimerase (EC 5.1.3.16), encoded by 337330_._18_._peg_._1182 or 337330_._18_._peg_._1965 or 337330_._18_._peg_._2735 or 337330_._18_._peg_._309.
- H2O + Arbutin-6P <-> D-glucose-6-phosphate + Quinol in the cytosol. Arbutin 6-phosphate glucohydrolase (EC 3.2.1.86), encoded by 337330_._18_._peg_._1357 or 337330_._18_._peg_._1358 or 337330_._18_._peg_._1569 or 337330_._18_._peg_._1672 or 337330_._18_._peg_._1989 or 337330_._18_._peg_._2001 or 337330_._18_._peg_._2002 or 337330_._18_._peg_._2499.
- Phosphate + Trehalose 6-phosphate <-> D-glucose-6-phosphate + beta-D-Glucose 1-phosphate in the cytosol. trehalose 6-phosphate:phosphate b-D-glucosyltransferase (EC 2.4.1.216), encoded by 337330_._18_._peg_._2128 or 337330_._18_._peg_._3380.
- H2O + Salicin-6P -> D-glucose-6-phosphate + Saligenin in the cytosol. 6-phospho-beta-glucosidase, encoded by 337330_._18_._peg_._1357 or 337330_._18_._peg_._1358 or 337330_._18_._peg_._1569 or 337330_._18_._peg_._1672 or 337330_._18_._peg_._1989 or 337330_._18_._peg_._2001 or 337330_._18_._peg_._2002 or 337330_._18_._peg_._2499.
- Citrate <-> Acetate + Oxaloacetate in the cytosol. citrate oxaloacetate-lyase (forming acetate from the pro-S carboxymethyl group of citrate) (EC 4.1.3.6), encoded by 337330_._18_._peg_._3099 or 337330_._18_._peg_._3100 or 337330_._18_._peg_._3098.
- ATP + Phycite <-> ADP + D-Erythritol 4-phosphate in the cytosol. ATP:erythritol 4-phosphotransferase (EC 2.7.1.27), encoded by 337330_._18_._peg_._2446 or 337330_._18_._peg_._2447 or 337330_._18_._peg_._2859.
- hexadecanoyl-acp + Malonyl-acyl-carrierprotein- -> CO2 + ACP + 3-Oxooctodecanoyl-ACP in the cytosol. 3-Oxooctodecanoyl-ACP:malonyl-[acyl-carrier-protein] C-acyltransferase (decarboxylating) (EC 2.3.1.0), encoded by (337330_._18_._peg_._2619 or 337330_._18_._peg_._767) and 337330_._18_._peg_._763.
- H2O + 5-Hydroxyisourate -> CO2 + H+ + (R)-Allantoin in the cytosol. rxn04132, no gene assigned.
- L-Lactate + Menaquinone 8 -> Pyruvate + Menaquinol 8 in the cytosol. L-Lactate dehydrogenase (menaquinone) (EC 1.1.2.3), encoded by 337330_._18_._peg_._1137 or 337330_._18_._peg_._2428 or 337330_._18_._peg_._2573 or 337330_._18_._peg_._3093 or 337330_._18_._peg_._82.
- 24 ATP + 24 D-Alanine + Anteisopentadecanoyllipoteichoic acid (n=24), linked, unsubstituted -> 24 PPi + 24 AMP + 47 H+ + Anteisopentadecanoyllipoteichoic acid (n=24), linked, D-alanine substituted in the cytosol. anteisopentadecanoyl-lipoteichoic acid synthesis (n=24), unlinked, D-alanine substituted, encoded by 337330_._18_._peg_._465 or 337330_._18_._peg_._466.
- H2O + Se-Adenosylselenohomocysteine <-> Adenosine + Selenohomocysteine in the cytosol. Se-Adenosylselenohomocysteine hydrolase (EC 3.3.1.1), encoded by 337330_._18_._peg_._778.
- L-Serine + Selenohomocysteine <-> H2O + Selenocystathionine in the cytosol. L-Serine hydro-lyase (adding homocysteine) (EC 4.2.1.22), encoded by 337330_._18_._peg_._2330.
- ATP + Protein histidine <-> ADP + H+ + Protein N-pros-phosphohistidine in the cytosol. ATP:protein-L-histidine N(pi)-phosphotransferase (EC 2.7.13.1), encoded by 337330_._18_._peg_._185 or 337330_._18_._peg_._2297 or 337330_._18_._peg_._2384.
- 24 UDP-glucose + Isotetradecanoyllipoteichoic acid (n=24), linked, unsubstituted <-> 24 UDP + Isotetradecanoyllipoteichoic acid (n=24), linked, glucose substituted in the cytosol. isotetradecanoyl-lipoteichoic acid synthesis (n=24), linked, glucose substituted (EC 2.4.1.52), encoded by 337330_._18_._peg_._1081 or 337330_._18_._peg_._1082 or 337330_._18_._peg_._1083 or 337330_._18_._peg_._1090.
- CTP + 1,2-dioctadec-11-enoyl-sn-glycerol 3-phosphate <-> PPi + H+ + CDP-1,2-dioctadec-11-enoylglycerol in the cytosol. CDP-diacylglycerol synthetase (n-C18:1) (EC 2.7.7.41), encoded by 337330_._18_._peg_._435.
- CMP-N-acetylneuraminate + GM2 <-> CMP + H+ + GD2 in the cytosol. rxn06750 (EC 2.4.99.8), encoded by 337330_._18_._peg_._830.
- CTP + 1,2-dihexadecanoyl-sn-glycerol 3-phosphate <-> PPi + H+ + CDP-1,2-dihexadecanoylglycerol in the cytosol. CDP-diacylglycerol synthetase (n-C16:0) (EC 2.7.7.41), encoded by 337330_._18_._peg_._435.
- Isopentenyldiphosphate + pendp -> PPi + H+ + all-trans-Hexaprenyl diphosphate in the cytosol. PPTT (EC 2.5.1.-, 2.5.1.33), encoded by (337330_._18_._peg_._3062 or 337330_._18_._peg_._3127) or 337330_._18_._peg_._3063.
- Isopentenyldiphosphate + all-trans-Hexaprenyl diphosphate -> PPi + H+ + all-trans-Heptaprenyl diphosphate in the cytosol. trans-hexaprenyltranstransferase (EC 2.5.1.-, 2.5.1.30), encoded by (337330_._18_._peg_._3062 or 337330_._18_._peg_._3127) and 337330_._18_._peg_._3063.
- Isopentenyldiphosphate + all-trans-Heptaprenyl diphosphate -> PPi + H+ + Farnesylfarnesylgeraniol in the cytosol. rxn12008 (EC 2.5.1.-), no gene assigned.
- NADH + H+ + 4-methyl-trans-pent-2-enoyl-ACP -> NAD + 4-methyl-pentanoyl-ACP in the cytosol. 4-methyl-trans-pent-2-enoyl-ACP:NAD+ oxidoreductase (A-specific) (EC 1.3.1.0), encoded by 337330_._18_._peg_._757.
- Malonyl-acyl-carrierprotein- + 4-methyl-pentanoyl-ACP -> CO2 + ACP + 6-methyl-3-oxo-heptanoyl-ACP in the cytosol. 4-methyl-pentanoyl-ACP:malonyl-[acyl-carrier-protein] C-acyltransferase (decarboxylating) (EC 2.3.1.0), encoded by (337330_._18_._peg_._2619 or 337330_._18_._peg_._767) and 337330_._18_._peg_._763.
- NADH + H+ + 12-methyl-trans-tridec-2-enoyl-ACP -> NAD + 12-methyl-tridecanoyl-ACP in the cytosol. 12-methyl-trans-tridec-2-enoyl-ACP:NAD+ oxidoreductase (A-specific) (EC 1.3.1.0), encoded by 337330_._18_._peg_._757.
- Malonyl-acyl-carrierprotein- + 12-methyl-tridecanoyl-ACP -> CO2 + ACP + 14-methyl-3-oxo-pentadecanoyl-ACP in the cytosol. 12-methyl-tridecanoyl-ACP:malonyl-[acyl-carrier-protein] C-acyltransferase (decarboxylating) (EC 2.3.1.0), encoded by (337330_._18_._peg_._2619 or 337330_._18_._peg_._767) and 337330_._18_._peg_._763.
- Protein serine <-> [Protein]-D-serine in the cytosol. [Protein]-L-serine epimerase (EC 5.1.1.16), encoded by 337330_._18_._peg_._161.
- ADP + ribose-5-phosphate <-> Phosphate + ADPribose in the cytosol. ADP:D-ribose-5-phosphate adenylyltransferase (EC 2.7.7.35), encoded by 337330_._18_._peg_._1135 or 337330_._18_._peg_._1172 or 337330_._18_._peg_._2342.
- CMP-N-acetylneuraminate + alpha-N-Acetylneuraminyl-2,3-beta-D-galactosyl-R <-> CMP + H+ + alpha-N-Acetylneuraminyl-2,8-alpha-N-acetylneuraminyl-2,3-beta-D- galactosyl-R in the cytosol. CMP-N-acetylneuraminate:alpha-N-acetylneuraminyl-2,3-beta-D-galactoside alpha-2,8-N-acetylneuraminyltransferase (EC 2.4.99.8), encoded by 337330_._18_._peg_._830.
- 24 UDP-glucose + Isohexadecanoyllipoteichoic acid (n=24), linked, unsubstituted <-> 24 UDP + Isohexadecanoyllipoteichoic acid (n=24), linked, glucose substituted in the cytosol. isohexadecanoyl-lipoteichoic acid synthesis (n=24), linked, glucose substituted (EC 2.4.1.52), encoded by 337330_._18_._peg_._1081 or 337330_._18_._peg_._1082 or 337330_._18_._peg_._1083 or 337330_._18_._peg_._1090.
- 3-Lysolecithin <-> 2-Lysolecithin in the cytosol. Lysolecithin 2,3-acylmutase (EC 5.4.1.1), encoded by 337330_._18_._peg_._2845.
- ADP + beta-L-Aldose 1-phosphate <-> Phosphate + H+ + ADP-aldose in the cytosol. ADP:alpha-D-aldose-1-phosphate adenylyltransferase (EC 2.7.7.36), encoded by 337330_._18_._peg_._1030.
- CTP + 1,2-diisopentadecanoyl-sn-glycerol 3-phosphate <-> PPi + H+ + CDP-1,2-diisopentadecanoylglycerol in the cytosol. isopentadecanoyl-phosphatidate cytidylyltransferase (EC 2.7.7.41), encoded by 337330_._18_._peg_._435.
- NAD + Dihydrolipoamide <-> NADH + H+ + Lipoamide in the cytosol. Dihydrolipoamide:NAD+ oxidoreductase (EC 1.8.1.4), encoded by 337330_._18_._peg_._269 or 337330_._18_._peg_._270.
- 2-Oxoglutarate + H+ + Lipoamide <-> CO2 + S-Succinyldihydrolipoamide in the cytosol. 2-oxoglutarate:[dihydrolipoyllysine-residue succinyltransferase]-lipoyllysine 2-oxidoreductase (decarboxylating, acceptor-succinylating) (EC 1.2.4.2), encoded by 337330_._18_._peg_._3403 or 337330_._18_._peg_._3534.
- H2O + cellobiose 6-phoshate -> D-Glucose + D-glucose-6-phosphate in the cytosol. 6-phospho-beta-D-glucosyl-(1->4)-D-glucose 6-phosphoglucohydrolase (EC 3.2.1.86), encoded by (337330_._18_._peg_._1357 or 337330_._18_._peg_._1358 or 337330_._18_._peg_._1569 or 337330_._18_._peg_._1672 or 337330_._18_._peg_._1989 or 337330_._18_._peg_._2001 or 337330_._18_._peg_._2002 or 337330_._18_._peg_._2499) or (337330_._18_._peg_._1357 or 337330_._18_._peg_._1358 or 337330_._18_._peg_._1569 or 337330_._18_._peg_._1672 or 337330_._18_._peg_._1989 or 337330_._18_._peg_._2001 or 337330_._18_._peg_._2002 or 337330_._18_._peg_._2499).
- NADH + H+ + 8-methyl-trans-non-2-enoyl-ACP -> NAD + 8-methyl-nonanoyl-ACP in the cytosol. 8-methyl-trans-non-2-enoyl-ACP:NAD+ oxidoreductase (A-specific) (EC 1.3.1.0), encoded by 337330_._18_._peg_._757.
- Malonyl-acyl-carrierprotein- + 8-methyl-nonanoyl-ACP -> CO2 + ACP + 10-methyl-3-oxo-undecanoyl-ACP in the cytosol. 8-methyl-nonanoyl-ACP:malonyl-[acyl-carrier-protein] C-acyltransferase (decarboxylating) (EC 2.3.1.0), encoded by (337330_._18_._peg_._2619 or 337330_._18_._peg_._767) and 337330_._18_._peg_._763.
- ATP + NH3 + Undecaprenyl-diphospho-N-acetylmuramoyl--N-acetylglucosamine-L-ala-D-glu-meso-2-6-diaminopimeloyl-D-ala-D-ala -> ADP + Phosphate + H+ + Undecaprenyl-diphospho-N-acetylmuramoyl-(N-acetylglucosamine)-L-alanyl-D-glutaminyl-meso-2,6-diaminopimeloyl-D-alanyl-D-alanine in the cytosol. Undecaprenyl-diphospho-N-acetylmuramoyl-(N-acetylglucosamine)- (EC 6.3.1.2), encoded by 337330_._18_._peg_._849.
- 45 CDPglycerol + N-Acetyl-beta-D-mannosaminyl-1,4-N-acetyl-D- glucosaminyldiphosphoundecaprenol <-> 45 CMP + 45 H+ + Prenol-45n teichoic acid in the cytosol. CDP-glycerol:poly(glycerophosphate) glycerophosphotransferase (EC 2.7.8.12), encoded by 337330_._18_._peg_._2344.
- 45 UDP-glucose + Prenol-45n teichoic acid <-> 45 UDP + Prenol-45n teichoic acid-glucose substituted in the cytosol. Poly(glycerol-phosphate) alpha-glucosyltransferase (EC 2.4.1.52), encoded by 337330_._18_._peg_._1081 or 337330_._18_._peg_._1082 or 337330_._18_._peg_._1083 or 337330_._18_._peg_._1090.
- 45 ATP + 45 D-Alanine + Prenol-45n teichoic acid -> 45 PPi + 45 AMP + 90 H+ + Prenol-45n teichoic acid-alanine substituted in the cytosol. D-alanine-poly(phosphoribitol) ligase (EC 6.1.1.13), encoded by (337330_._18_._peg_._465 or 337330_._18_._peg_._466) and 337330_._18_._peg_._462 and 337330_._18_._peg_._463.
- AMP + Triphosphate <-> ADP + PPi in the cytosol. adenylate kinase (Inorganic triphosphate), encoded by 337330_._18_._peg_._3055.
- H2O + 5-Hydroxyisourate -> CO2 + H+ + Allantoin in the cytosol. rxn04133, no gene assigned.
- H2O + Acetamide -> NH3 + Acetate in the cytosol. Acetamide amidohydrolase (EC 3.5.1.4), encoded by 337330_._18_._peg_._2492.
- H2O2 + trdrd -> 2 H2O + trdox in the cytosol. hydrogen peroxide reductase (thioredoxin) (EC 1.11.1.-), encoded by Thioredoxin or Thioredoxin or Thioredoxin.
- NADH + H+ + trans-Octodec-2-enoyl-ACP -> NAD + Octodecanoyl-ACP in the cytosol. trans-Octodec-2-enoyl-ACP:NAD+ oxidoreductase (A-specific) (EC 1.3.1.0), encoded by 337330_._18_._peg_._757.
- CMP-N-acetylneuraminate + GM1 <-> CMP + H+ + GD1b in the cytosol. rxn06759 (EC 2.4.99.8), encoded by 337330_._18_._peg_._830.
- CTP + 1,2-ditetradecanoyl-sn-glycerol 3-phosphate <-> PPi + H+ + CDP-1,2-ditetradecanoylglycerol in the cytosol. CDP-diacylglycerol synthetase (n-C14:0) (EC 2.7.7.41), encoded by 337330_._18_._peg_._435.
- 2-Dehydropantoate <-> Formaldehyde + 3-Methyl-2-oxobutanoate in the cytosol. 2-dehydropantoate formaldehyde-lyase (3-methyl-2-oxobutanoate-forming) (EC 2.1.2.11, 4.1.2.12), encoded by 337330_._18_._peg_._1304.
- NAD + Formaldehyde + Mycothiol <-> NADH + H+ + S-Formylmycothiol in the cytosol. formaldehyde:NAD+ oxidoreductase (mycothiol-formylating) (EC 1.2.1.-, 1.2.1.66), encoded by 337330_._18_._peg_._3182.
- H2O + Aryl dialkyl phosphate <-> H+ + Phenol + Dialkyl phosphate in the cytosol. rxn11584 (EC 3.1.8.1), encoded by 337330_._18_._peg_._2737.
- H+ + ocdca + Glycerophosphoglycerol -> H2O + 1-Acyl-sn-glycero-3-phosphoglycerol octadecanoyl in the cytosol. Lysophospholipase L1 (2-acylglycerophosphoglycerol, n-C18:0) (periplasm) (EC 3.1.1.5), no gene assigned.
- H+ + ocdca + 1-Acyl-sn-glycero-3-phosphoglycerol octadecanoyl -> H2O + Phosphatidylglycerol dioctadecanoyl in the cytosol. Phospholipase A2 (phosphatidylglycerol, n-C18:0) (periplasm) (EC 3.1.1.4), no gene assigned.
- 2 Phosphatidylglycerol dioctadecanoyl -> Glycerol + Stearoylcardiolipin (B. subtilis) in the cytosol. stearoyl-cardiolipin synthase, no gene assigned.
- O2 + 2 2-Octaprenylphenol -> 2 2-Octaprenyl-6-hydroxyphenol in the cytosol. 2-octaprenylphenol hydroxylase, no gene assigned.
- H2O + 30 UDP-glucose + 30 UDP-N-acetyl-D-galactosamine -> 30 UDP + 30 H+ + 30 UMP + tcam in the cytosol. TECA4S, no gene assigned.
- H2O + NAD + Squalene 2,3-oxide -> NADH + O2 + H+ + Supraene in the cytosol. Squalene epoxidase, endoplasmic reticular (NAD), no gene assigned.
- H2O + Adenosine 3-5-bisphosphate -> Phosphate + AMP in the cytosol. Adenosine 3',5'-bisphosphate 3'-phosphohydrolase (EC 3.1.3.7), no gene assigned.
- O2 + 2-Octaprenyl-6-methoxyphenol -> H2O + 2-Octaprenyl-6-methoxy-1,4-benzoquinone in the cytosol. 2-octaprenyl-6-methoxyphenol hydroxylase, no gene assigned.
- H+ + Glycerophosphoethanolamine + ocdca -> H2O + 2-Acyl-sn-glycero-3-phosphoethanolamine (n-C18:0) in the cytosol. Lysophospholipase L2 (2-acylglycerophosphoethanolamine, n-C18:0) (EC 3.1.1.5), no gene assigned.
- H+ + ocdca + 2-Acyl-sn-glycero-3-phosphoethanolamine (n-C18:0) -> H2O + phosphatidylethanolamine dioctadecanoyl in the cytosol. Phospholipase A1 (phosphatidylethanolamine, n-C18:0) (periplasm) (EC 3.1.1.32), no gene assigned.
- S-Adenosyl-L-methionine + Tetrahydropteroyltri-L-glutamate -> S-Adenosyl-homocysteine + H+ + 5-Methyltetrahydropteroyltri-L-glutamate in the cytosol. Methyltransferase (EC 2.1.1.-), encoded by 337330_._18_._peg_._1033 or 337330_._18_._peg_._1034 or 337330_._18_._peg_._598.
- S-Adenosyl-L-methionine + Phospholipid olefinic fatty acid <-> S-Adenosyl-homocysteine + H+ + Phospholipid methylene fatty acid in the cytosol. S-Adenosyl-L-methionine:unsaturated-phospholipid methyltransferase (methenylating) (EC 2.1.1.16), encoded by 337330_._18_._peg_._1919.
- S-Adenosyl-homocysteine + H+ + Menaquinone 7 -> S-Adenosyl-L-methionine + 2dmmq7 in the cytosol. S-adenosylmethione:2-demthylmenaquinone methyltransferase (menaquinone 7), no gene assigned.
- NADH + CO2 + PPi + H+ + 2dmmq7 -> NAD + 1-4-Dihydroxy-2-naphthoate + all-trans-Heptaprenyl diphosphate in the cytosol. 1,4-dihydroxy-2-naphthoate octaprenyltransferase, no gene assigned.
- ADP + Glucose-1-phosphate <-> Phosphate + ADPglucose in the cytosol. ADP:alpha-D-aldose-1-phosphate adenylyltransferase (EC 2.7.7.36), encoded by 337330_._18_._peg_._1030.
- ADPglucose + glycogen(n-1) <-> ADP + Glycogen in the cytosol. glycogen synthase (ADPGlc) (EC 2.4.1.21), encoded by 337330_._18_._peg_._2121 or 337330_._18_._peg_._3458.
- Phosphate + Glycogen <-> Glucose-1-phosphate + glycogen(n-1) in the cytosol. 1,4-alpha-glucan-branching enzyme, encoded by 337330_._18_._peg_._2122 or 337330_._18_._peg_._2123 or 337330_._18_._peg_._3459.
- ATP + H2CO3 + Holo-[carboxylase] <-> ADP + Phosphate + H+ + Carboxybiotin-carboxyl-carrier protein in the cytosol. biotin-carboxyl-carrier-protein:carbon-dioxide ligase (ADP-forming) (EC 6.3.4.14), encoded by (337330_._18_._peg_._2410 or 337330_._18_._peg_._2877) and (337330_._18_._peg_._2621 or 337330_._18_._peg_._760).
- Acetyl-CoA + Carboxybiotin-carboxyl-carrier protein -> Malonyl-CoA + Holo-[carboxylase] in the cytosol. Acetyl-CoA:carbon-dioxide ligase (ADP-forming) (EC 6.4.1.2), encoded by (337330_._18_._peg_._2622 or 337330_._18_._peg_._759) and (337330_._18_._peg_._2624 or 337330_._18_._peg_._758).